Nitrogen metabolism in Photobacterium damselae subsp damselae KC Na 1
Subsystem of EMBL GEMs Photobacterium damselae subsp damselae KC Na 1, a genome-scale metabolic model of Photobacterium damselae subsp damselae KC Na 1. It holds 12 reactions and 12 genes.
The model file names no subsystems; reactions are grouped by the subsystem or pathway that their identifiers have in BiGG, VMH, KEGG or MetaCyc, so a group may be only a fragment of its pathway.

1. Allantoinase, EC 3.5.2.5
   Allantoin + H2O => Allantoate + H+  (cytosol)
   Genes: WP_086368278.1

2. Carbamate kinase, EC 2.7.2.2
   ATP + CO2 + Ammonium <=> ADP + Carbamoyl phosphate + 2 H+  (cytosol)
   Genes: WP_005301372.1

3. GLYCL 2, EC 2.1.2.10
   CO2 + 5,10-Methylenetetrahydrofolate + NADH + Ammonium => Glycine + NAD+ + 5,6,7,8-Tetrahydrofolate  (cytosol)
   Genes: WP_086368140.1

4. NADH:flavorubredoxin oxidoreductase, EC 1.7.1.14
   H+ + NADH + 2 Nitric oxide => H2O + Nitrous oxide + NAD+  (cytosol)
   Genes: WP_086367209.1 and WP_086367210.1

5. Nitrous oxide reductase (nadh), EC 1.7.99.6
   H+ + Nitrous oxide + NADH => H2O + NAD+ + Nitrogen  (cytosol)
   Genes: WP_065171076.1

6. Nitrate reductase (Ubiquinol-8)
   Ubiquinol-8 [cytosol] + Nitrate [periplasm] => Ubiquinone-8 [cytosol] + H2O [periplasm] + Nitrite [periplasm]
   Genes: WP_005300574.1 and WP_086366533.1 and WP_086366534.1

7. Nitrate reductase (Menaquinol-8) (periplasm), EC 1.7.99.4
   Menaquinol 8 [cytosol] + Nitrate [periplasm] => Menaquinone 8 [cytosol] + H2O [periplasm] + Nitrite [periplasm]
   Genes: WP_005300574.1 and WP_086366533.1 and WP_086366534.1

8. Nitric oxide dioxygenase, EC 1.14.12.17
   NADH + 2 Nitric oxide + 2 O2 => H+ + NAD+ + 2 Nitrate  (cytosol)
   Genes: WP_086366272.1

9. Nitric oxide dioxygenase, EC 1.14.12.17
   NADPH + 2 Nitric oxide + 2 O2 => H+ + NADP+ + 2 Nitrate  (cytosol)
   Genes: WP_086366272.1

10. Nitric Oxide reductase (cytochrome b) periplasmic
   Menaquinol 8 [cytosol] + 2 Nitric oxide [periplasm] => Menaquinone 8 [cytosol] + H2O [periplasm] + Nitrous oxide [periplasm]
   Genes: WP_086367431.1

11. Tyramine:oxygen oxidoreductase(deaminating)(flavin-containing) (periplasm), EC 1.4.99.4
   H2O + O2 + Tyramine => 4-Hydroxyphenylacetaldehyde + Hydrogen peroxide + Ammonium  (periplasm)

12. Ureidoglycolate hydrolase, EC 3.5.3.19
   2 H+ + H2O + (-)-Ureidoglycolate => CO2 + Glyoxylate + 2 Ammonium  (cytosol)
   Genes: WP_086367577.1